Reactions with no subsystem in Pseudomonas aeruginosa (part 3 of 3)
Subsystem of Pseudomonas_aeruginosa_BLD15_1_SEED_model (liaochen1988/Source_code_for_Pseudomonas_Metabolomics_Paper), a genome-scale metabolic model of Pseudomonas aeruginosa. It holds 424 reactions and 319 genes.

- 4-methyl-3-hydroxy-hexanoyl-ACP -> 4-methyl-trans-hex-2-enoyl-ACP + H2O in the cytosol_0. 4-methyl-3-hydroxy-hexanoyl-ACP hydro-lyase (EC 4.2.1.0), encoded by unknown gene.
- NADH + H+ + 4-methyl-trans-hex-2-enoyl-ACP -> NAD + 4-methyl-hexanoyl-ACP in the cytosol_0. 4-methyl-trans-hex-2-enoyl-ACP:NAD+ oxidoreductase (A-specific) (EC 1.3.1.0), encoded by fig|287.6641.peg.3832.
- Citrate <-> Isocitrate in the cytosol_0. citrate hydroxymutase (EC 4.2.1.3), encoded by (fig|287.6641.peg.3948 or fig|287.6641.peg.4185) and fig|287.6641.peg.3948 and fig|287.6641.peg.4185 and unknown genes.
- NAD + (S,S)-2,3-Butanediol <-> NADH + H+ + (S)-Acetoin in the cytosol_0. (S,S)-Butane-2,3-diol:NAD+ oxidoreductase, encoded by fig|287.6641.peg.875.
- H2O + Cyanate -> Carbamate in the cytosol_0. carbamate hydro-lyase (EC 4.2.1.104), encoded by fig|287.6641.peg.3568.
- -> DNA replication in the cytosol_0. DNA replication, encoded by fig|287.6641.peg.1 and fig|287.6641.peg.6491 and fig|287.6641.peg.4216 and unknown gene and fig|287.6641.peg.2 and unknown genes and fig|287.6641.peg.788 and fig|287.6641.peg.1949 and fig|287.6641.peg.2201 and fig|287.6641.peg.4221 and fig|287.6641.peg.5981 and unknown genes and fig|287.6641.peg.1917 and (fig|287.6641.peg.1452 or fig|287.6641.peg.3876) and fig|287.6641.peg.1044 and unknown gene and fig|287.6641.peg.4 and unknown gene and fig|287.6641.peg.2148 and fig|287.6641.peg.1916 and unknown gene.
- ATP + Guanidinoethyl methyl phosphate <-> ADP + H+ + N'-Phosphoguanidinoethyl methyl phosphate in the cytosol_0. ATP:guanidinoethyyl-methyl-phosphate phosphotransferase (EC 2.7.3.7), encoded by fig|287.6641.peg.6252.
- H2O + ATP + GTP + Sulfate <-> Phosphate + PPi + GDP + H+ + APS in the cytosol_0. Sulfate adenyltransferase, encoded by fig|287.6641.peg.5324 and fig|287.6641.peg.5323.
- APS + trdrd -> AMP + H+ + Sulfite + trdox in the cytosol_0. AMP sulfite thioredoxin disulfide oxidoreductaseadenosine 5 phosphosulfate forming (EC 1.8.4.10), encoded by unknown gene and fig|287.6641.peg.3982.
- Succinylbenzoyl-CoA -> CoA + 1-4-Dihydroxy-2-naphthoate in the cytosol_0. O-Succinylbenzoyl-CoA 1,4-dihydroxy-2-naphthoate-lyase (EC 4.1.3.36), encoded by fig|287.6641.peg.3613.
- N-Acyl-D-mannosamine 6-phosphate <-> N-Acyl-D-glucosamine 6-phosphate in the cytosol_0. N-Acyl-D-glucosamine 6-phosphate 2-epimerase (EC 5.1.3.9), encoded by fig|287.6641.peg.4569.
- H2O + Deoxylimonate <-> H+ + Deoxylimononic acid D-ring-lactone in the cytosol_0. Deoxylimonate A-ring-lactonohydrolase (EC 3.1.1.46), encoded by fig|287.6641.peg.366 or fig|287.6641.peg.1805.
- H2O + Methylenediurea <-> NH3 + N-(Carboxyaminomethyl)urea in the cytosol_0. Methylenediurea aminohydrolase (EC 3.5.3.21), encoded by fig|287.6641.peg.4235.
- 2 H+ + N-(Carboxyaminomethyl)urea <-> CO2 + N-(Aminomethyl)urea in the cytosol_0. N-(Carboxyaminomethyl)urea aminohydrolase (EC 3.5.3.21), encoded by fig|287.6641.peg.4235.
- FADH2 + Ubiquinone-8 -> FAD + H+ + Ubiquinol-8 in the cytosol_0. succinate dehyrdogenase, encoded by (fig|287.6641.peg.4159 and fig|287.6641.peg.4160) or fig|287.6641.peg.4162 or fig|287.6641.peg.4161.
- CMP-N-acetylneuraminate + GT1a <-> CMP + H+ + GQ1 in the cytosol_0. rxn03463 (EC 2.4.99.8), encoded by fig|287.6641.peg.991.
- ATP + Nucleoside phosphate <-> ADP + NDP in the cytosol_0. ATP:nucleoside-phosphate phosphotransferase (EC 2.7.4.4), encoded by fig|287.6641.peg.6379.
- L-Serine + Homocysteine <-> H2O + Cystathionine in the cytosol_0. L-Serine hydro-lyase (adding homocysteine) (EC 4.2.1.22), encoded by fig|287.6641.peg.462 or fig|287.6641.peg.462.
- ATP + Formate + Dihydrofolate <-> ADP + Phosphate + 10-Formyldihydrofolate in the cytosol_0. Formate:dihydrofolate ligase (ADP-forming) (EC 6.3.4.17), encoded by fig|287.6641.peg.4792.
- H2S2O3 + O-Acetyl-L-serine + trdrd -> Acetate + H+ + Sulfite + L-Cysteine + trdox in the cytosol_0. O3 acetyl L serine thiosulfate 2 amino 2 carboxyethyltransferase reducing L cysteine forming (EC 2.5.1.47, 2.5.1.49), encoded by fig|287.6641.peg.2640 or fig|287.6641.peg.3515.
- 2 NADH + 2 H+ + 4-Nitroquinoline 1-oxide <-> H2O + 2 NAD + 4-Hydroxyaminoquinoline N-oxide in the cytosol_0. NADH:4-nitroquinoline-N-oxide oxidoreductase (EC 1.7.1.9), encoded by fig|287.6641.peg.1709.
- 2 NADPH + 2 H+ + 4-Nitroquinoline 1-oxide <-> H2O + 2 NADP + 4-Hydroxyaminoquinoline N-oxide in the cytosol_0. NADPH:4-nitroquinoline-N-oxide oxidoreductase (EC 1.7.1.9), encoded by fig|287.6641.peg.1709.
- 1-(4-Hydroxyphenyl)-2-(methylamino)ethanol <-> Methanamine + 4-Hydroxyphenylacetaldehyde in the cytosol_0. 1-(4-Hydroxyphenyl)-2-(methylamino)ethanol hydro-lyase (EC 4.2.1.88), encoded by fig|287.6641.peg.1622.
- H2O + N-Methylhexanamide <-> Methanamine + Hexanoate in the cytosol_0. N-Methylhexanamide amidohydrolase (EC 3.5.1.39), encoded by fig|287.6641.peg.3472 or fig|287.6641.peg.1474.
- CMP-N-acetylneuraminate + GD1a <-> CMP + H+ + GT1b in the cytosol_0. rxn03185 (EC 2.4.99.8), encoded by fig|287.6641.peg.991.
- NAD + (R)-Mandelate <-> NADH + H+ + Benzoylformate in the cytosol_0. rxn02687 (EC 1.1.1.379, 1.2.1.-), encoded by fig|287.6641.peg.1993.
- NADH + 2 H+ + Riboflavin <-> NAD + Reduced riboflavin in the cytosol_0. reduced riboflavin NAD oxidoreductase (EC 1.5.1.30, 1.5.1.41), encoded by fig|287.6641.peg.3938.
- NAD + TTP <-> NADP + H+ + dTDP in the cytosol_0. NAD kinase (dTTP) (EC 2.7.1.23), encoded by fig|287.6641.peg.2022.
- H2O + gly-pro-L -> Glycine + L-Proline in the cytosol_0. methionyl aminopeptidase, encoded by (fig|287.6641.peg.1779 or fig|287.6641.peg.2573 or fig|287.6641.peg.1435) or fig|287.6641.peg.1217 or fig|287.6641.peg.2027.
- ATP + CoA + fa4 -> PPi + AMP + fa4coa in the cytosol_0. FACOAL150(anteiso) (EC 6.2.1.3), encoded by fig|287.6641.peg.1186 or fig|287.6641.peg.1807 or fig|287.6641.peg.4126 or fig|287.6641.peg.1808.
- L-Lactate + Ubiquinone-8 -> Pyruvate + Ubiquinol-8 in the cytosol_0. lactate oxidation (EC 1.1.2.3), encoded by fig|287.6641.peg.3171 or fig|287.6641.peg.5686.
- H2O + H+ + Biuret <-> CO2 + NH3 + Urea in the cytosol_0. Biuret amidohydrolase (EC 3.5.1.84), encoded by fig|287.6641.peg.19 or fig|287.6641.peg.4640.
- H+ + Uracil 5-carboxylate <-> CO2 + Uracil in the cytosol_0. uracil 5 carboxylate carboxy lyase uracil forming (EC 4.1.1.66), encoded by fig|287.6641.peg.5821.
- D-Ribose <-> D-Ribulose in the cytosol_0. D ribose aldose ketose isomerase (EC 5.3.1.20), encoded by fig|287.6641.peg.1997.
- NADH + H+ + 14-methyl-trans-pentadec-2-enoyl-ACP -> NAD + 14-methyl-pentadecanoyl-ACP in the cytosol_0. 14-methyl-trans-pentadec-2-enoyl-ACP:NAD+ oxidoreductase (A-specific) (EC 1.3.1.0), encoded by fig|287.6641.peg.3832.
- ATP + NH3 + Undecaprenyl-diphospho-N-acetylmuramoyl-(N-acetylglucosamine)-L-alanyl-D-glutamyl-L-lysyl-D-alanyl-D-alanine -> ADP + Phosphate + H+ + Undecaprenyl-diphospho-N-acetylmuramoyl-(N-acetylglucosamine)-L-alanyl-D-glutaminyl-L-lysyl-D-alanyl-D-alanine in the cytosol_0. Undecaprenyl-diphospho-N-acetylmuramoyl-(N-acetylglucosamine)- (EC 6.3.1.2), encoded by fig|287.6641.peg.6067.
- NADH + H+ + 10-methyl-trans-undec-2-enoyl-ACP -> NAD + 10-methyl-undecanoyl-ACP in the cytosol_0. 10-methyl-trans-undec-2-enoyl-ACP:NAD+ oxidoreductase (A-specific) (EC 1.3.1.0), encoded by fig|287.6641.peg.3832.
- NADH + H+ + 6-methyl-trans-hept-2-enoyl-ACP -> NAD + 6-methyl-heptanoyl-ACP in the cytosol_0. 6-methyl-trans-hept-2-enoyl-ACP:NAD+ oxidoreductase (A-specific) (EC 1.3.1.0), encoded by fig|287.6641.peg.3832.
- H+ + dATP + GMP <-> GDP + dADP in the cytosol_0. guanylate kinase (GMP:dATP), encoded by fig|287.6641.peg.6379.
- NAD + 5beta-Cholestane-3alpha,7alpha,26-triol <-> NADH + H+ + 3alpha,7alpha-Dihydroxy-5beta-cholestan-26-al in the cytosol_0. rxn03282 (EC 1.1.1.1), encoded by fig|287.6641.peg.3496 or fig|287.6641.peg.6472 or fig|287.6641.peg.4614 or fig|287.6641.peg.6194 or fig|287.6641.peg.3284 or fig|287.6641.peg.3633.
- NADH + H+ + (2E)-Octenoyl-CoA -> NAD + Octanoyl-CoA in the cytosol_0. acyl-CoA dehydrogenase (octanoyl-CoA), encoded by fig|287.6641.peg.2987 or fig|287.6641.peg.3226.
- -> RNA transcription in the cytosol_0. RNA transcription, encoded by fig|287.6641.peg.1643 and unknown gene and fig|287.6641.peg.751 and fig|287.6641.peg.750 and fig|287.6641.peg.649 and fig|287.6641.peg.6622 and unknown gene and fig|287.6641.peg.782 and unknown gene and fig|287.6641.peg.5660 and fig|287.6641.peg.5010 and unknown genes.
- ADP + Phosphate + 3-Hydroxypropanoyl-CoA <-> ATP + CoA + H+ + Hydracrylic acid in the cytosol_0. rxn02260 (EC 3.1.2.4, 6.2.1.-), encoded by fig|287.6641.peg.5037.
- Eicosapentaenoic acid <-> (5Z,7E,9E,14Z,17Z)-Eicosapentaenoate in the cytosol_0. (5Z,8Z,11Z,14Z,17Z)-eicosapentaenoate delta8,11-delta7,9-isomerase (EC 5.3.3.13), encoded by fig|287.6641.peg.805 or fig|287.6641.peg.3725.
- O2 + 4 H+ + 4 Cytochrome c2+ <-> 2 H2O + 4 Cytochrome c3+ in the cytosol_0. Ferrocytochrome-c:oxygen oxidoreductase (EC 1.7.2.1, 1.9.3.1), encoded by fig|287.6641.peg.118 or fig|287.6641.peg.119 or fig|287.6641.peg.121.
- H2O + NAD + Aminoacetaldehyde -> NADH + Glycine + 2 H+ in the cytosol_0. aldehyde dehydrogenase (aminoacetaldehyde, NAD), encoded by fig|287.6641.peg.427 or fig|287.6641.peg.6354 or fig|287.6641.peg.1013 or fig|287.6641.peg.242 or fig|287.6641.peg.1596 or fig|287.6641.peg.3490 or fig|287.6641.peg.3640 or fig|287.6641.peg.832.
- H2O + Ala-Leu -> L-Alanine + L-Leucine in the cytosol_0. aminopeptidase (EC 3.4.13.18), encoded by (fig|287.6641.peg.1435 or fig|287.6641.peg.2573 or fig|287.6641.peg.1779) or fig|287.6641.peg.1217 or fig|287.6641.peg.2027.
- Styrene oxide <-> alpha-Tolualdehyde in the cytosol_0. Styrene-oxide isomerase (EC 5.3.99.7), encoded by fig|287.6641.peg.2261.
- H2O + 3',5'-Cyclic nucleotide <-> Nucleoside 5'-phosphate in the cytosol_0. 3',5'-Cyclic-nucleotide 5'-nucleotidohydrolase (EC 3.1.4.17), encoded by fig|287.6641.peg.5893.
- Quinate + Feruloyl-CoA <-> CoA + O-Feruloylquinate in the cytosol_0. Feruloyl-CoA:quinate O-(hydroxycinnamoyl)transferase (EC 2.3.1.99), encoded by fig|287.6641.peg.4853.
- NAD + Secondary alcohol <-> NADH + H+ + Ketone in the cytosol_0. Secondary_alcohol:NAD+ oxidoreductase (EC 1.1.1.1), encoded by fig|287.6641.peg.3633 or fig|287.6641.peg.6194 or fig|287.6641.peg.3284 or fig|287.6641.peg.4614 or fig|287.6641.peg.3496 or fig|287.6641.peg.6472.
- NADH + H+ + (2E)-Tetradecenoyl-CoA -> NAD + Myristoyl-CoA in the cytosol_0. acyl-CoA dehydrogenase (tetradecanoyl-CoA), encoded by fig|287.6641.peg.2987 or fig|287.6641.peg.3226.
- ATP + CoA + fa12 -> PPi + AMP + fa12coa in the cytosol_0. FACOAL170(anteiso) (EC 6.2.1.3), encoded by fig|287.6641.peg.4126 or fig|287.6641.peg.1808 or fig|287.6641.peg.1186 or fig|287.6641.peg.1807.
- -> Protein biosynthesis in the cytosol_0. Protein biosynthesis, encoded by fig|287.6641.peg.1976 and fig|287.6641.peg.762 and fig|287.6641.peg.747 and fig|287.6641.peg.8 and fig|287.6641.peg.1347 and fig|287.6641.peg.5656 and fig|287.6641.peg.4871 and fig|287.6641.peg.753 and fig|287.6641.peg.1454 and fig|287.6641.peg.758 and (fig|287.6641.peg.2743 or fig|287.6641.peg.308) and fig|287.6641.peg.5982 and fig|287.6641.peg.773 and fig|287.6641.peg.652 and (fig|287.6641.peg.890 or fig|287.6641.peg.739) and fig|287.6641.peg.769 and fig|287.6641.peg.781 and fig|287.6641.peg.748 and fig|287.6641.peg.5447 and fig|287.6641.peg.5857 and fig|287.6641.peg.770 and fig|287.6641.peg.2191 and unknown gene and (fig|287.6641.peg.5980 or fig|287.6641.peg.1491) and fig|287.6641.peg.766 and fig|287.6641.peg.5320 and fig|287.6641.peg.765 and fig|287.6641.peg.2583 and (fig|287.6641.peg.778 or fig|287.6641.peg.1492) and fig|287.6641.peg.776 and fig|287.6641.peg.4805 and fig|287.6641.peg.6359 and fig|287.6641.peg.1046 and fig|287.6641.peg.2585 and fig|287.6641.peg.756 and fig|287.6641.peg.759 and fig|287.6641.peg.1392 and fig|287.6641.peg.775 and fig|287.6641.peg.5454 and unknown gene and fig|287.6641.peg.5313 and fig|287.6641.peg.761 and fig|287.6641.peg.3939 and fig|287.6641.peg.774 and fig|287.6641.peg.5858 and fig|287.6641.peg.780 and fig|287.6641.peg.1436 and fig|287.6641.peg.757 and fig|287.6641.peg.2581 and fig|287.6641.peg.779 and fig|287.6641.peg.1214 and unknown gene and fig|287.6641.peg.1615 and unknown gene and fig|287.6641.peg.18 and fig|287.6641.peg.5455 and fig|287.6641.peg.5366 and fig|287.6641.peg.1249 and fig|287.6641.peg.771 and fig|287.6641.peg.783 and fig|287.6641.peg.5365 and fig|287.6641.peg.9 and fig|287.6641.peg.772 and fig|287.6641.peg.5855 and fig|287.6641.peg.768 and fig|287.6641.peg.2586 and fig|287.6641.peg.764 and fig|287.6641.peg.767 and fig|287.6641.peg.6358 and fig|287.6641.peg.5367 and fig|287.6641.peg.760 and fig|287.6641.peg.763 and fig|287.6641.peg.5450 and fig|287.6641.peg.752 and fig|287.6641.peg.5314 and fig|287.6641.peg.1344 and fig|287.6641.peg.2584.
- ATP + Anthranilate <-> PPi + H+ + N-Adenylylanthranilate in the cytosol_0. ATP:anthranilate N-adenylyltransferase (EC 2.7.7.55), encoded by fig|287.6641.peg.1434.
- H+ + L-Valine <-> CO2 + Isobutylamine in the cytosol_0. L valine carboxy lyase 2 methylpropanamine forming (EC 4.1.1.14), encoded by fig|287.6641.peg.4407.
- H2O + 2-Acyl-sn-glycero-3-phosphoglycerol tetradec-7-enoyl -> H+ + Glycerophosphoglycerol + tetradecenoate in the cytosol_0. Lysophospholipase L2 (2-acylglycerophosphoglycerol, n-C14:1) (EC 3.1.1.5), encoded by fig|287.6641.peg.366 or fig|287.6641.peg.1805.
- NADH + H+ + (2E)-Hexadecenoyl-CoA -> NAD + Palmitoyl-CoA in the cytosol_0. acyl-CoA dehydrogenase (hexadecanoyl-CoA), encoded by fig|287.6641.peg.3226 or fig|287.6641.peg.2987.
- H2O + Adenosine 3-5-bisphosphate -> Phosphate + AMP in the cytosol_0. Adenosine 3 5 bisphosphate 3 phosphohydrolase (EC 3.1.3.7), encoded by fig|287.6641.peg.6180 or fig|287.6641.peg.6182.
- NADH + H+ + (2E)-Decenoyl-CoA -> NAD + Decanoyl-CoA in the cytosol_0. acyl-CoA dehydrogenase (decanoyl-CoA), encoded by fig|287.6641.peg.2987 or fig|287.6641.peg.3226.
- UDP-glucosamine <-> UDP-galactosamine in the cytosol_0. UDPglucosamine 4-epimerase (EC 5.1.3.16), encoded by fig|287.6641.peg.1967 or fig|287.6641.peg.965.
- H2O + O2 + L-Lysine <-> NH3 + H2O2 + 2-Aminoadipate 6-semialdehyde in the cytosol_0. L-lysine:oxygen 6-oxidoreductase (deaminating) (EC 1.4.3.20), encoded by fig|287.6641.peg.4490.
- H2O + NAD + 2-Oxoaldehyde <-> NADH + 2 H+ + 2-Oxo acid in the cytosol_0. 2-Oxoaldehyde:NAD+ 2-oxidoreductase (EC 1.2.1.23), encoded by fig|287.6641.peg.3396 or fig|287.6641.peg.4505.
- ATP + Phycite <-> ADP + D-Erythritol 4-phosphate in the cytosol_0. ATP:erythritol 4-phosphotransferase (EC 2.7.1.27), encoded by fig|287.6641.peg.1513 or fig|287.6641.peg.2134 or fig|287.6641.peg.1516.
- H2O + 5-Hydroxyisourate -> CO2 + H+ + (R)-Allantoin in the cytosol_0. rxn04132, encoded by unknown gene.
- ATP + Viomycin <-> ADP + H+ + O-Phosphoviomycin in the cytosol_0. ATP:viomycin O-phosphotransferase (EC 2.7.1.103), encoded by fig|287.6641.peg.1489.
- H2O + Se-Adenosylselenohomocysteine <-> Adenosine + Selenohomocysteine in the cytosol_0. Se-Adenosylselenohomocysteine hydrolase (EC 3.3.1.1), encoded by fig|287.6641.peg.4064 or fig|287.6641.peg.1200.
- L-Serine + Selenohomocysteine <-> H2O + Selenocystathionine in the cytosol_0. L-Serine hydro-lyase (adding homocysteine) (EC 4.2.1.22), encoded by fig|287.6641.peg.462.
- D-mannose-6-phosphate <-> D-fructose-6-phosphate in the cytosol_0. D mannose 6 phosphate aldose ketose isomerase (EC 5.3.1.8), encoded by fig|287.6641.peg.1548 or fig|287.6641.peg.6500 or fig|287.6641.peg.1590 or fig|287.6641.peg.3330 or fig|287.6641.peg.3053.
- ADP + D-fructose-6-phosphate <-> AMP + 2 H+ + D-fructose-1,6-bisphosphate in the cytosol_0. ADP:D-fructose-6-phosphate 1-phosphotransferase (EC 2.7.1.146), encoded by fig|287.6641.peg.3677.
- ATP + D-Fructose <-> ADP + H+ + D-fructose-6-phosphate in the cytosol_0. ATP:D-fructose 6-phosphotransferase (EC 2.7.1.1, 2.7.1.4), encoded by fig|287.6641.peg.3212.
- D-glucose-6-phosphate <-> D-fructose-6-phosphate in the cytosol_0. D glucose 6 phosphate aldose ketose isomerase (EC 5.3.1.9), encoded by fig|287.6641.peg.5646.
- H2O + 2-Acyl-sn-glycero-3-phosphoethanolamine tetradec-7-enoyl -> H+ + Glycerophosphoethanolamine + tetradecenoate in the cytosol_0. Lysophospholipase L2 (2-acylglycerophosphoethanolamine, n-C14:1) (EC 3.1.1.5), encoded by fig|287.6641.peg.366 or fig|287.6641.peg.1805.
- NAD + Diphthamide <-> H+ + Nicotinamide + EF-2 N-(ADP-D-ribosyl)diphthamide in the cytosol_0. NAD+:peptide-diphthamide N-(ADP-D-ribosyl)transferase (EC 2.4.2.36), encoded by fig|287.6641.peg.5408 or fig|287.6641.peg.2385.
- Protein L-cysteine + DNA containing 6-O-methylguanine <-> Protein S-methyl-L-cysteine + DNA containing guanine in the cytosol_0. DNA-6-O-methylguanine:protein-L-cysteine S-methyltransferase (EC 2.1.1.63), encoded by fig|287.6641.peg.2339.
- H2O + Maleimide <-> H+ + Maleamate in the cytosol_0. cyclic-imide amidohydrolase (decyclicizing) (EC 3.5.2.16), encoded by fig|287.6641.peg.506.
- ATP + Protein histidine <-> ADP + H+ + Protein N-pros-phosphohistidine in the cytosol_0. ATP:protein-L-histidine N(pi)-phosphotransferase (EC 2.7.13.1), encoded by fig|287.6641.peg.2372 or fig|287.6641.peg.4942.
- ATP + CoA + fa1 -> PPi + AMP + fa1coa in the cytosol_0. FACOAL140(ISO) (EC 6.2.1.3), encoded by fig|287.6641.peg.1807 or fig|287.6641.peg.1186 or fig|287.6641.peg.1808 or fig|287.6641.peg.4126.
- 2 DMAPP + Aspulvinone E <-> 2 PPi + 2 H+ + Aspulvinone H in the cytosol_0. Dimethylallyl-diphosphate:aspulvinone-E dimethylallyltransferase (EC 2.5.1.35), encoded by fig|287.6641.peg.6402.
- CMP-N-acetylneuraminate + GM2 <-> CMP + H+ + GD2 in the cytosol_0. rxn06750 (EC 2.4.99.8), encoded by fig|287.6641.peg.991.
- H+ + Malonate -> CO2 + Acetate in the cytosol_0. malonate carboxy lyase biotin independentbiotin dependent (EC 4.1.1.88, 4.1.1.89), encoded by fig|287.6641.peg.232 and unknown genes and fig|287.6641.peg.229 and unknown gene and fig|287.6641.peg.233 and fig|287.6641.peg.231.
- O2 + 2 L-Dopa <-> 2 NH3 + 2 3-(3,4-Dihydroxyphenyl)pyruvate in the cytosol_0. 3,4-dihydroxy-L-phenylalanine:oxygen oxidoreductase (deaminating) (EC 1.13.12.15), encoded by fig|287.6641.peg.819.
- NADH + H+ + 4-methyl-trans-pent-2-enoyl-ACP -> NAD + 4-methyl-pentanoyl-ACP in the cytosol_0. 4-methyl-trans-pent-2-enoyl-ACP:NAD+ oxidoreductase (A-specific) (EC 1.3.1.0), encoded by fig|287.6641.peg.3832.
- NADH + H+ + 12-methyl-trans-tridec-2-enoyl-ACP -> NAD + 12-methyl-tridecanoyl-ACP in the cytosol_0. 12-methyl-trans-tridec-2-enoyl-ACP:NAD+ oxidoreductase (A-specific) (EC 1.3.1.0), encoded by fig|287.6641.peg.3832.
- Protein serine <-> [Protein]-D-serine in the cytosol_0. [Protein]-L-serine epimerase (EC 5.1.1.16), encoded by fig|287.6641.peg.5561.
- ATP + CoA + fa11 -> PPi + AMP + fa11coa in the cytosol_0. FACOAL170(ISO) (EC 6.2.1.3), encoded by fig|287.6641.peg.4126 or fig|287.6641.peg.1808 or fig|287.6641.peg.1186 or fig|287.6641.peg.1807.
- ATP + DPG <-> ADP + Phosphate + H+ + cDPG in the cytosol_0. cyclic 2,3-diphosphoglycerate synthase (EC 4.6.1.-), encoded by fig|287.6641.peg.1465.
- CMP-N-acetylneuraminate + alpha-N-Acetylneuraminyl-2,3-beta-D-galactosyl-R <-> CMP + H+ + alpha-N-Acetylneuraminyl-2,8-alpha-N-acetylneuraminyl-2,3-beta-D- galactosyl-R in the cytosol_0. CMP N acetylneuraminate alpha N acetylneuraminyl 2 3 beta D galactoside alpha 2 8 N acetylneuraminyltransferase (EC 2.4.99.8), encoded by fig|287.6641.peg.991.
- H2O + H+ + L-2-Lysophosphatidylethanolamine -> Glycerophosphoethanolamine + ocdca in the cytosol_0. Lysophospholipase L1 (2-acylglycerophosphoethanolamine, n-C18:0) (periplasm) (EC 3.1.1.5), encoded by fig|287.6641.peg.366 or fig|287.6641.peg.1805.
- Acetyl-CoA + Chloramphenicol <-> CoA + Chloramphenicol 3-acetate in the cytosol_0. Acetyl-CoA:chloramphenicol O3-acetyltransferase (EC 2.3.1.28), encoded by fig|287.6641.peg.452.
- H2O + S-Methyl-3-phospho-1-thio-D-glycerate <-> Phosphate + H+ + S-Methyl-1-thio-D-glycerate in the cytosol_0. S-Methyl-3-phospho-1-thio-D-glycerate phosphohydrolase (EC 3.1.3.14), encoded by fig|287.6641.peg.76 or fig|287.6641.peg.681.
- 3-Lysolecithin <-> 2-Lysolecithin in the cytosol_0. Lysolecithin 2,3-acylmutase (EC 5.4.1.1), encoded by fig|287.6641.peg.5664.
- ATP + CoA + fa3 -> PPi + AMP + fa3coa in the cytosol_0. FACOAL150(ISO) (EC 6.2.1.3), encoded by fig|287.6641.peg.4126 or fig|287.6641.peg.1808 or fig|287.6641.peg.1186 or fig|287.6641.peg.1807.
- NAD + Dihydrolipoamide <-> NADH + H+ + Lipoamide in the cytosol_0. Dihydrolipoamide:NAD+ oxidoreductase (EC 1.8.1.4), encoded by fig|287.6641.peg.3311 or fig|287.6641.peg.5747 or fig|287.6641.peg.4156.
- 2-Oxoglutarate + H+ + Lipoamide <-> CO2 + S-Succinyldihydrolipoamide in the cytosol_0. 2 oxoglutarate dihydrolipoyllysine residue succinyltransferase lipoyllysine 2 oxidoreductase decarboxylating acceptor succinylating (EC 1.2.4.2), encoded by fig|287.6641.peg.6338.
- UDP-galactose + D-Galactosyl-1,4-beta-D-glucosyl-R <-> UDP + D-Galactosyl-1,3-beta-D-galactosyl-1,4-beta-D-glucosyl-R in the cytosol_0. UDPgalactose D galactosyl 1 4 beta D glucosyl R beta 1 3 galactosyltransferase (EC 2.4.1.179), encoded by fig|287.6641.peg.1449.
- H2O + 2-tetradec-7-enoyl-sn-glycerol 3-phosphate -> 2 H+ + Glycerol-3-phosphate + tetradecenoate in the cytosol_0. Lysophospholipase L2 (2-acylglycerophosphotidate, n-C14:1) (EC 3.1.1.5), encoded by fig|287.6641.peg.1805 or fig|287.6641.peg.366.
- NADH + H+ + 8-methyl-trans-non-2-enoyl-ACP -> NAD + 8-methyl-nonanoyl-ACP in the cytosol_0. 8-methyl-trans-non-2-enoyl-ACP:NAD+ oxidoreductase (A-specific) (EC 1.3.1.0), encoded by fig|287.6641.peg.3832.
- ATP + NH3 + Undecaprenyl-diphospho-N-acetylmuramoyl--N-acetylglucosamine-L-ala-D-glu-meso-2-6-diaminopimeloyl-D-ala-D-ala -> ADP + Phosphate + H+ + Undecaprenyl-diphospho-N-acetylmuramoyl-(N-acetylglucosamine)-L-alanyl-D-glutaminyl-meso-2,6-diaminopimeloyl-D-alanyl-D-alanine in the cytosol_0. Undecaprenyl-diphospho-N-acetylmuramoyl-(N-acetylglucosamine)- (EC 6.3.1.2), encoded by fig|287.6641.peg.6067.
- NADH + H+ + (2E)-Dodecenoyl-CoA -> NAD + Lauroyl-CoA in the cytosol_0. acyl-CoA dehydrogenase (dodecanoyl-CoA), encoded by fig|287.6641.peg.2987 or fig|287.6641.peg.3226.
- AMP + Triphosphate <-> ADP + PPi in the cytosol_0. adenylate kinase (Inorganic triphosphate), encoded by fig|287.6641.peg.1406.
- H2O + 5-Hydroxyisourate -> CO2 + H+ + Allantoin in the cytosol_0. rxn04133, encoded by unknown gene.
- NADH + H+ + Nitrous oxide -> H2O + NAD + N2 in the cytosol_0. Nitrogen:(NAD) oxidoreductase (N2O-forming) (EC 1.7.99.6), encoded by fig|287.6641.peg.1709.
- H2O + Acetamide -> NH3 + Acetate in the cytosol_0. Acetamide amidohydrolase (EC 3.5.1.4), encoded by fig|287.6641.peg.1254 or fig|287.6641.peg.1735 or fig|287.6641.peg.1494.
- H2O2 + trdrd -> 2 H2O + trdox in the cytosol_0. hydrogen peroxide reductase (thioredoxin) (EC 1.11.1.-), encoded by fig|287.6641.peg.3066 or fig|287.6641.peg.4918 or fig|287.6641.peg.6250.
- NADP + Protein dithiol <-> NADPH + H+ + Protein disulfide in the cytosol_0. protein dithiol NADP oxidoreductase (EC 1.8.1.8), encoded by fig|287.6641.peg.3065 or fig|287.6641.peg.5764.
- NADP + H+ + Reducedferredoxin <-> NADPH + Oxidizedferredoxin in the cytosol_0. Ferredoxin:NADP+ oxidoreductase (EC 1.18.1.2), encoded by fig|287.6641.peg.1704 or fig|287.6641.peg.5508.
- NADH + H+ + trans-Octodec-2-enoyl-ACP -> NAD + Octodecanoyl-ACP in the cytosol_0. trans-Octodec-2-enoyl-ACP:NAD+ oxidoreductase (A-specific) (EC 1.3.1.0), encoded by fig|287.6641.peg.3832.
- (R)-10-Hydroxystearate <-> H2O + Oleate in the cytosol_0. 10 Hydroxystearate 10 hydro lyase (EC 4.2.1.53), encoded by fig|287.6641.peg.2276.
- CMP-N-acetylneuraminate + GM1 <-> CMP + H+ + GD1b in the cytosol_0. rxn06759 (EC 2.4.99.8), encoded by fig|287.6641.peg.991.
- H2O + 3-Hydroxyisobutyryl-CoA <-> CoA + 2 H+ + 3-Hydroxyisobutyrate in the cytosol_0. 3-Hydroxy-2-methylpropanoyl-CoA hydrolase (EC 3.1.2.4), encoded by fig|287.6641.peg.5037.
- NAD + 3-Hydroxyisobutyrate <-> NADH + H+ + 3-Oxo-2-methylpropanoate in the cytosol_0. 3-Hydroxy-2-methylpropanoate:NAD+ oxidoreductase (EC 1.1.1.31), encoded by (fig|287.6641.peg.5038 or fig|287.6641.peg.1529) or (fig|287.6641.peg.2985 or fig|287.6641.peg.6196 or fig|287.6641.peg.4115 or fig|287.6641.peg.2145 or fig|287.6641.peg.4002) or (fig|287.6641.peg.1529 or fig|287.6641.peg.5038).
- NAD + CoA + 3-Oxo-2-methylpropanoate <-> NADH + CO2 + Propionyl-CoA in the cytosol_0. 2-Methyl-3-oxopropanoate:NAD+ oxidoreductase (CoA-propanoylating) (EC 1.2.1.27), encoded by fig|287.6641.peg.5034 or fig|287.6641.peg.1528.
- 2-Dehydropantoate <-> Formaldehyde + 3-Methyl-2-oxobutanoate in the cytosol_0. 2 dehydropantoate formaldehyde lyase 3 methyl 2 oxobutanoate forming (EC 2.1.2.11, 4.1.2.12), encoded by fig|287.6641.peg.5773.
- NAD + Formaldehyde + Mycothiol <-> NADH + H+ + S-Formylmycothiol in the cytosol_0. formaldehyde:NAD+ oxidoreductase (mycothiol-formylating) (EC 1.2.1.-, 1.2.1.66), encoded by fig|287.6641.peg.1993.
- Maltose + Maltohexaose <-> D-Glucose + Maltoheptaose in the cytosol_0. Amylomaltase (maltohexaose) (EC 2.4.1.25), encoded by fig|287.6641.peg.3447.
- D-Glucose <-> D-Fructose in the cytosol_0. D glucose aldose ketose isomerase (EC 5.3.1.5), encoded by fig|287.6641.peg.5646.
- NAD + 4-(Phosphonooxy)-threonine <-> NADH + CO2 + 3-Amino-2-oxopropyl phosphate in the cytosol_0. 4-(phosphonooxy)threonine:NAD oxidoreductase (EC 1.1.1.262), encoded by fig|287.6641.peg.666 or fig|287.6641.peg.3401.
- H2O + Aryl dialkyl phosphate <-> H+ + Phenol + Dialkyl phosphate in the cytosol_0. rxn11584 (EC 3.1.8.1), encoded by fig|287.6641.peg.4445.
- L-Homoserine + H+ + 5-Methylthioadenosine -> S-Adenosyl-L-methionine + H2O in the cytosol_0. S-Adenosyl-L-methionine hydrolase (EC 3.3.1.2), encoded by unknown gene.
- S-Adenosyl-L-methionine + S + Dethiobiotin -> L-Methionine + H+ + BIOT + 5'-Deoxyadenosine in the cytosol_0. Biotin synthase (EC 2.8.1.6), encoded by fig|287.6641.peg.569.
- ATP + BIOT + Apo-[propionyl-CoA-carboxylase (ATP-hydrolysing)] <-> PPi + AMP + H+ + Holo-[propionyl-CoA-carboxylase (ATP-hydrolysing)] in the cytosol_0. Biotin:apo-[propionyl-CoA:carbon-dioxide ligase (ADP-forming)] (EC 6.3.4.10), encoded by fig|287.6641.peg.563 or fig|287.6641.peg.3442.
- S-Adenosyl-L-methionine + Tetrahydropteroyltri-L-glutamate -> S-Adenosyl-homocysteine + H+ + 5-Methyltetrahydropteroyltri-L-glutamate in the cytosol_0. Methyltransferase (EC 2.1.1.-), encoded by fig|287.6641.peg.3699.
- heptosyl-heptosyl-kdo2-lipidA + ATP -> ADP + phospho-heptosyl-heptosyl-kdo2-lipidA + 4 H+ in the cytosol_0. LPS heptose kinase I (LPS core synthesis), encoded by unknown gene.
- phospho-heptosyl-heptosyl-kdo2-lipidA + ADP-L-glycero-D-manno-heptose -> heptosyl-phospho-heptosyl-heptosyl-kdo2-lipidA + ADP in the cytosol_0. heptosyltransferase III (LPS core synthesis), encoded by unknown gene.
- heptosyl-phospho-heptosyl-heptosyl-kdo2-lipidA + ATP -> ADP + H+ + phospho-heptosyl-phospho-heptosyl-heptosyl-kdo2-lipidA in the cytosol_0. LPS heptose kinase II (LPS core synthesis), encoded by unknown gene.
- phospho-heptosyl-phospho-heptosyl-heptosyl-kdo2-lipidA + CMP-KDO -> kdo-phospho-heptosyl-phospho-heptosyl-heptosyl-kdo2-lipidA + CMP + H+ in the cytosol_0. 3-deoxy-D-manno-octulosonic acid transferase III (LPS core biosynthesis), encoded by unknown gene.
- dTDP-rhamnose + 4 H+ + kdo-phospho-heptosyl-phospho-heptosyl-heptosyl-kdo2-lipidA -> dTDP + inner core oligosaccharide lipid A in the cytosol_0. rhamnosyltransferase I (LPS core biosynthesis), encoded by unknown gene.
- UDP-glucose + inner core oligosaccharide lipid A <-> UDP + 4 H+ + glucosyl-inner core oligosaccharide lipid A in the cytosol_0. glucosyltransferase I (LPS core synthesis), encoded by fig|287.6641.peg.5939.
- UDP-glucose + glucosyl-inner core oligosaccharide lipid A -> galactosyl-glucosyl-inner core oligosaccharide lipid A + UDP in the cytosol_0. galactosyltransferase I (LPS core synthesis), encoded by unknown gene.
- UDP-glucose + galactosyl-glucosyl-inner core oligosaccharide lipid A -> glucosyl-galactosyl-glucosyl-inner core oligosaccharide lipid A + UDP in the cytosol_0. glucosyltransferase II (LPS core synthesis), encoded by unknown gene.
- glucosyl-galactosyl-glucosyl-inner core oligosaccharide lipid A + UDP-glucose -> glucosyl-glucosyl-galactosyl-glucosyl-inner core oligosaccharide lipid A + UDP in the cytosol_0. glucosyltransferase III (LPS core synthesis), encoded by unknown gene.
- glucosyl-glucosyl-galactosyl-glucosyl-inner core oligosaccharide lipid A + ADP-L-glycero-D-manno-heptose -> ADP + core oligosaccharide lipid A in the cytosol_0. heptosyltransferase IV (LPS core synthesis), encoded by unknown gene.
- H+ + NADH + 2-C-methyl-D-erythritol2-4-cyclodiphosphate -> H2O + 1-Hydroxy-2-methyl-2-butenyl 4-diphosphate + NAD in the cytosol_0. 2C methyl D erythritol 2 4 cyclodiphosphate dehydratase, encoded by unknown gene.
- O2 + 2 2-Octaprenylphenol -> 2 2-Octaprenyl-6-hydroxyphenol in the cytosol_0. 2-octaprenylphenol hydroxylase, encoded by unknown gene.
- 2-Oxoglutarate + H+ + Isochorismate -> Pyruvate + SHCHC + CO2 in the cytosol_0. menaquinone biosynthesis protein related (EC 2.5.1.64, 4.1.1.71, 4.1.3.-), encoded by unknown gene.
- L-2-Aminoadipate + NADPH + ATP -> AMP + PPi + NADP + 2-Aminoadipate 6-semialdehyde in the cytosol_0. L-aminoadipate-semialdehyde dehydrogenase (NADPH) (EC 1.2.1.95), encoded by unknown gene.
- AIR + ATP + H2CO3 -> ADP + Phosphate + 5'-Phosphoribosyl-4-carboxy-5-aminoimidazole + H+ in the cytosol_0. NCAIR synthetase and NCAIR mutase, encoded by unknown gene.
- AIR + H2O -> Phosphate + Toxopyrimidine + H+ + 0.5 O2 + Glycolaldehyde in the cytosol_0. 4-amino-5-hydroxymethyl-2-methylpyrimidine synthetase, encoded by unknown gene.
- 2-Octaprenyl-6-methoxyphenol + O2 -> 2-Octaprenyl-6-methoxy-1,4-benzoquinone + H2O in the cytosol_0. 2-octaprenyl-6-methoxyphenol hydroxylase, encoded by unknown gene.
- all-trans-Hexaprenyl diphosphate + Isopentenyldiphosphate -> PPi + H+ + all-trans-Heptaprenyl diphosphate in the cytosol_0. trans-hexaprenyltranstransferase (EC 2.5.1.-, 2.5.1.30), encoded by unknown gene.
- all-trans-Heptaprenyl diphosphate + Isopentenyldiphosphate -> Farnesylfarnesylgeraniol + H+ + PPi in the cytosol_0. rxn12008 (EC 2.5.1.-), encoded by unknown gene.
- Malonyl-CoA + Anthranilate <-> CoA + N-Malonylanthranilate in the cytosol_0. Malonyl-CoA:anthranilate N-malonyltransferase (EC 2.3.1.113), encoded by fig|287.6641.peg.1426.
- FADH2 + Tiglyl-CoA -> FAD + H+ + 2-Methylbutyryl-CoA in the cytosol_0. Branched chain acyl CoA dehydrogenase (EC 1.3.99.12), encoded by fig|287.6641.peg.5035.
- O2 + 2 2-Methylbutyryl-CoA -> 2 H2O + 2 Tiglyl-CoA in the cytosol_0. (S)-2-methylbutanoyl-CoA:oxygen 2,3-oxidoreductase (EC 1.3.99.2), encoded by fig|287.6641.peg.2987 or fig|287.6641.peg.3226.
- ATP + H2CO3 + Holo-[carboxylase] <-> ADP + Phosphate + H+ + Carboxybiotin-carboxyl-carrier protein in the cytosol_0. biotin-carboxyl-carrier-protein:carbon-dioxide ligase (ADP-forming) (EC 6.3.4.14), encoded by fig|287.6641.peg.740 and fig|287.6641.peg.5766 and unknown gene and fig|287.6641.peg.5767.
- Acetyl-CoA + Carboxybiotin-carboxyl-carrier protein -> Malonyl-CoA + Holo-[carboxylase] in the cytosol_0. Acetyl-CoA:carbon-dioxide ligase (ADP-forming) (EC 6.4.1.2), encoded by fig|287.6641.peg.1453 and fig|287.6641.peg.1998.
- Malonyl-CoA + 3,4-Dichloroaniline <-> CoA + N-(3,4-Dichlorophenyl)-malonamate in the cytosol_0. Malonyl-CoA:3,4-dichloroaniline N-malonyltransferase (EC 2.3.1.114), encoded by fig|287.6641.peg.5745.
- 15 NADPH + Acetyl-CoA + 8 Malonyl-CoA + 22 H+ -> 8 CO2 + 9 CoA + 7 H2O + 15 NADP + octadecenoate in the cytosol_0. b-ketoacyl synthetase (n-C18:1), encoded by unknown gene.
- ADPglucose + glycogen(n-1) <-> ADP + Glycogen in the cytosol_0. glycogen synthase (ADPGlc) (EC 2.4.1.21), encoded by fig|287.6641.peg.3445.
- Phosphate + Glycogen <-> Glucose-1-phosphate + glycogen(n-1) in the cytosol_0. 1 4 alpha glucan branching enzyme, encoded by fig|287.6641.peg.3468.